378_genome (pavan-kumar-s/community_modelling): streptomycin biosynthesis
Organism: an organism or community that the file does not name
6 reactions and 3 genes.

1. CTP:alpha-D-glucose-1-phosphate cytidylyltransferase (rxn00702_c0), EC 2.7.7.33
   Glucose-1-phosphate + CTP <=> PPi + CDP-glucose  (cytosol)
   Genes: NODE_1_283599_284375 or NODE_1_1235197_1234421

2. alpha-D-Glucose 1-phosphate 1,6-phosphomutase (rxn00704_c0), EC 5.4.2.2, 2.7.5.1
   Glucose-1-phosphate <=> D-glucose-6-phosphate  (cytosol)
   Genes: NODE_1_2227011_2228522

3. D-Ribose 1,5-phosphomutase (rxn00778_c0), EC 5.4.2.2, 2.7.5.1
   Ribose 1-phosphate <=> ribose-5-phosphate  (cytosol)
   Genes: NODE_1_2227011_2228522

4. alpha-D-Hexose 1-phosphate 1,6-phosphomutase (rxn02379_c0), EC 5.4.2.2, 2.7.5.1
   alpha-D-Hexose 1-phosphate <=> alpha-D-Hexose 6-phosphate  (cytosol)
   Genes: NODE_1_2227011_2228522

5. alpha-D-glucose 1,6-phosphomutase (rxn12204_c0), EC 5.4.2.2, 2.7.5.1
   Glucose-1-phosphate <=> beta-D-Glucose 6-phosphate  (cytosol)
   Genes: NODE_1_2227011_2228522

6. D-Ribose 1,5-phosphomutase (rxn15115_c0), EC 5.4.2.2, 2.7.5.1
   Ribose 1-phosphate <=> alpha-D-Ribose 5-phosphate  (cytosol)
   Genes: NODE_1_2227011_2228522